Steroid hormone biosynthesis in Faecalibacterium prausnitzii 4 (metagenomic species pangenome msp_0389)
Subsystem of Gut microbiome atlas model msp_0389, a genome-scale metabolic model of Faecalibacterium prausnitzii 4 (metagenomic species pangenome msp_0389). It holds 4 reactions.
The model file names no subsystems; reactions are grouped by the subsystem or pathway that their identifiers have in BiGG, VMH, KEGG or MetaCyc, so a group may be only a fragment of its pathway.

1. Cortolone:NAD+ oxidoreductase, EC 1.1.1.53
   NADH + H+ + Urocortisone => NAD + Cortolone  (cytosol)

2. Cortol:NAD+ oxidoreductase, EC 1.1.1.53
   NADH + H+ + Urocortisol => NAD + Cortol  (cytosol)

3. 3alpha,20alpha,21-Trihydroxy-5beta-pregnane-11-one:NAD+, EC 1.1.1.53
   NADH + H+ + 5beta-Pregnane-3alpha,21-diol-11,20-dione => NAD + 3alpha,20alpha,21-Trihydroxy-5beta-pregnane-11-one  (cytosol)

4. Pregnanediol:NAD+ oxidoreductase, EC 1.1.1.53
   NADH + H+ + 3alpha-Hydroxy-5beta-pregnane-20-one => NAD + Diol  (cytosol)